Vitamin B6 metabolism in Moraxella bovoculi 237
Subsystem of AGORA2 Moraxella bovoculi 237, a genome-scale metabolic model of Moraxella bovoculi 237, version 2.01. It holds 10 reactions and 8 genes.
Reactions are grouped by the subsystem they have in other AGORA2 strains.

1. Erythrose 4-phosphate dehydrogenase (E4PD), EC 1.2.1.72
   D-Erythrose 4-phosphate + Water + Nicotinamide adenine dinucleotide ⇌ 4-Phospho-D-erythronate + 2 proton + Nicotinamide adenine dinucleotide - reduced  (cytoplasm)
   Genes: MBO_RS02825
   MetaNetX MNXR1822

2. Erythronate 4-phosphate (4per) dehydrogenase (PERD), EC 1.1.1.290
   4-Phospho-D-erythronate + Nicotinamide adenine dinucleotide ⇌ proton + Nicotinamide adenine dinucleotide - reduced + 2-Oxo-3-hydroxy-4-phosphobutanoate  (cytoplasm)
   Genes: MBO_RS04480
   MetaNetX MNXR4160

3. O-Phospho-4-hydroxy-L-threonine:2-oxoglutarate aminotransferase (OHPBAT), EC 2.6.1.52
   L-glutamate + 2-Oxo-3-hydroxy-4-phosphobutanoate ⇌ 2-Oxoglutarate + O-Phospho-4-hydroxy-L-threonine  (cytoplasm)
   Genes: MBO_RS01640
   MetaNetX MNXR32039

4. 4-Hydroxy-L-threonine synthase (4HTHRS), EC 4.2.3.1
   Water + O-Phospho-4-hydroxy-L-threonine → 4-Hydroxy-L-threonine + hydrogenphosphate  (cytoplasm)
   Genes: MBO_RS03510
   MetaNetX MNXR239

5. NAD-dependent threonine 4-phosphate dehydrogenase (PHTHRDH), EC 1.1.1.262
   Nicotinamide adenine dinucleotide + O-Phospho-4-hydroxy-L-threonine ⇌ 2-Amino-3-oxo-4-phosphonooxybutyrate + proton + Nicotinamide adenine dinucleotide - reduced  (cytoplasm)
   Genes: MBO_RS02165
   MetaNetX MNXR85368

6. pyridoxine 5-phosphate synthase (PDX5PSYN), EC 2.6.99.2
   3-Amino-2-oxopropyl phosphate + 1-deoxy-D-xylulose 5-phosphate → 2 Water + proton + Pyridoxine 5-phosphate + hydrogenphosphate  (cytoplasm)
   Genes: MBO_RS00385
   MetaNetX MNXR8716

7. Pyridoxine 5-Phosphate Oxidase (PDX5PO), EC 1.4.3.5
   O2 + Pyridoxine 5-phosphate → Hydrogen peroxide + Pyridoxal 5-phosphate  (cytoplasm)
   Genes: MBO_RS04825 or MBO_RS09025
   MetaNetX MNXR4138

8. pyridoxine 5-phosphate oxidase (anaerboic (PDX5PO2), EC 1.4.3.5
   Nicotinamide adenine dinucleotide + Pyridoxine 5-phosphate → proton + Nicotinamide adenine dinucleotide - reduced + Pyridoxal 5-phosphate  (cytoplasm)

9. Pyridoxine biosynthesis glutamine amidotransferase (PLPS), EC 2.4.2.-
   Glyceraldehyde 3-phosphate + L-glutamine + D-ribulose 5-phosphate(2-) → L-glutamate + 3 Water + proton + hydrogenphosphate + Pyridoxal 5-phosphate  (cytoplasm)
   MetaNetX MNXR79873

10. Pyridoxamine 5-Phosphate Oxidase (PYAM5POr), EC 1.4.3.5
   Water + O2 + Pyridoxamine 5-phosphate → Hydrogen peroxide + Ammonium + Pyridoxal 5-phosphate  (cytoplasm)
   Genes: MBO_RS04825 or MBO_RS09025
   MetaNetX MNXR84084